KBase model GCF_000091305.1: Glycolysis / Gluconeogenesis
Organism: Streptomyces scabiei 87.22
22 reactions and 53 genes.
The model file names no subsystems; reactions are grouped by the subsystem or pathway that their identifiers have in BiGG, VMH, KEGG or MetaCyc, so a group may be only a fragment of its pathway.

1. Salicin 6-phosphate glucohydrolase, EC 3.2.1.86
   H2O + Salicin-6P -> beta-D-Glucose 6-phosphate + Saligenin  (cytosol)
   Genes: SCAB_RS28370 and SCAB_RS07310

2. beta-D-Glucose 6-phosphate ketol-isomerase, EC 5.3.1.9
   beta-D-Glucose 6-phosphate <-> D-fructose-6-phosphate  (cytosol)
   Genes: SCAB_RS33350

3. ATP:beta-D-glucose 6-phosphotransferase, EC 2.7.1.1, 2.7.1.2
   ATP + beta-D-Glucose <-> ADP + H+ + beta-D-Glucose 6-phosphate  (cytosol)
   Genes: SCAB_RS32270

4. alpha-D-Glucose 6-phosphate ketol-isomerase, EC 5.1.3.15, 5.3.1.9
   D-glucose-6-phosphate <-> beta-D-Glucose 6-phosphate  (cytosol)
   Genes: SCAB_RS33350

5. GTP:oxaloacetate carboxy-lyase (adding GTP;phosphoenolpyruvate-forming), EC 4.1.1.32
   Oxaloacetate + GTP -> CO2 + GDP + Phosphoenolpyruvate  (cytosol)
   Genes: SCAB_RS16170

6. ATP:pyruvate 2-O-phosphotransferase, EC 2.7.1.40
   ATP + Pyruvate <-> ADP + Phosphoenolpyruvate + H+  (cytosol)
   Genes: SCAB_RS32905 and SCAB_RS13390

7. 2-phospho-D-glycerate hydro-lyase (phosphoenolpyruvate-forming), EC 4.2.1.11
   2-Phospho-D-glycerate <-> H2O + Phosphoenolpyruvate  (cytosol)
   Genes: SCAB_RS25960

8. (S)-Lactate:NAD+ oxidoreductase, EC 1.1.1.27
   NAD + L-Lactate <-> NADH + Pyruvate + H+  (cytosol)
   Genes: SCAB_RS04155

9. pyruvate:thiamin diphosphate acetaldehydetransferase (decarboxylating), EC 1.2.4.1, 2.2.1.6, 4.1.1.1
   Pyruvate + TPP + H+ -> CO2 + 2-Hydroxyethyl-ThPP  (cytosol)
   Genes: (SCAB_RS12840 and SCAB_RS12835) or (SCAB_RS30690 and SCAB_RS32010)

10. 2-(alpha-Hydroxyethyl)thiamine diphosphate:lipoamide, EC 1.2.4.1
   Lipoamide + 2-Hydroxyethyl-ThPP <-> TPP + S-Acetyldihydrolipoamide  (cytosol)
   Genes: SCAB_RS30690 and SCAB_RS32010

11. Arbutin 6-phosphate glucohydrolase, EC 3.2.1.86
   H2O + Arbutin-6P -> Quinol + beta-D-Glucose 6-phosphate  (cytosol)
   Genes: SCAB_RS28370 and SCAB_RS07310

12. 2-Phospho-D-glycerate 2,3-phosphomutase, EC 5.4.2.1, 5.4.2.11, 5.4.2.12
   2-Phospho-D-glycerate <-> 3-Phosphoglycerate  (cytosol)
   Genes: SCAB_RS23835

13. ATP:3-phospho-D-glycerate 1-phosphotransferase, EC 2.7.2.3
   ATP + 3-Phosphoglycerate <-> ADP + 1,3-Bisphospho-D-glycerate  (cytosol)
   Genes: SCAB_RS33330

14. D-Glyceraldehyde-3-phosphate:NAD+ oxidoreductase(phosphorylating), EC 1.2.1.12, 1.2.1.59
   NAD + Phosphate + Glyceraldehyde3-phosphate <-> NADH + H+ + 1,3-Bisphospho-D-glycerate  (cytosol)
   Genes: SCAB_RS04985 and SCAB_RS02190 and SCAB_RS33325

15. 3-Phospho-D-glyceroyl phosphate phosphohydrolase, EC 3.6.1.7
   H2O + 1,3-Bisphospho-D-glycerate -> Phosphate + H+ + 3-Phosphoglycerate  (cytosol)
   Genes: SCAB_RS12465

16. D-Glyceraldehyde-3-phosphate:NADP+ oxidoreductase(phosphorylating), EC 1.2.1.13, 1.2.1.59
   NADPH + H+ + 1,3-Bisphospho-D-glycerate -> NADP + Phosphate + Glyceraldehyde3-phosphate  (cytosol)
   Genes: SCAB_RS39835

17. Ethanol:NAD+ oxidoreductase, EC 1.1.1.1, 1.1.1.71
   NAD + Ethanol <-> NADH + H+ + Acetaldehyde  (cytosol)
   Genes: SCAB_RS00950 and SCAB_RS28080 and SCAB_RS24635 and SCAB_RS16325 and SCAB_RS20400 and SCAB_RS06625 and SCAB_RS39760 and SCAB_RS31335 and SCAB_RS22650 and SCAB_RS34755 and SCAB_RS05055 and SCAB_RS11175

18. Acetaldehyde:NAD+ oxidoreductase, EC 1.2.1.3, 1.2.1.5
   H2O + NAD + Acetaldehyde -> NADH + Acetate + 2 H+  (cytosol)
   Genes: SCAB_RS04610 and SCAB_RS43170 and SCAB_RS38820 and SCAB_RS43230 and SCAB_RS01770 and SCAB_RS04000 and SCAB_RS16470 and SCAB_RS34750 and SCAB_RS31240 and SCAB_RS16465 and SCAB_RS17095 and SCAB_RS00895 and SCAB_RS38205 and SCAB_RS41915 and SCAB_RS24835 and SCAB_RS04305

19. Acetate:CoA ligase (ADP-forming), EC 6.2.1.13
   ATP + CoA + Acetate <-> ADP + Phosphate + Acetyl-CoA  (cytosol)
   Genes: SCAB_RS07835

20. Acetate:CoA ligase (AMP-forming), EC 6.2.1.1
   ATP + CoA + Acetate <-> PPi + AMP + Acetyl-CoA + H+  (cytosol)
   Genes: SCAB_RS08810 and SCAB_RS19605

21. alpha-D-Glucose 1-phosphate 1,6-phosphomutase, EC 5.4.2.2, 5.4.2.5
   Glucose-1-phosphate <-> D-glucose-6-phosphate  (cytosol)
   Genes: SCAB_RS03000

22. D-glucose 1-epimerase, EC 5.1.3.3
   D-Glucose <-> beta-D-Glucose  (cytosol)
   Genes: SCAB_RS30475